One subsystem of AGORA2 Escherichia coli DEC9C, a genome-scale metabolic model of Escherichia coli DEC9C, version 2.01: 8 reactions and 18 genes.

reaction | equation | compartment | EC | gene rule | PMID
Aminobutyraldehyde Dehydrogenase | 4-Aminobutanal + H2O + NAD+ → 4-Aminobutanoate + 2 H+ + NADH | cytosol | 1.2.1.-, 1.2.1.19, 1.2.1.3 | (WP_001075711.1 or WP_001429211.1 or WP_000115944.1 or WP_001429390.1) or BD56_RS16415 or (WP_000799956.1 or WP_001289165.1 or BD56_RS05255) or BD56_RS16535 | -
4-Aminobutyraldehyde:nad[c]+ oxidoreductase | 4-Aminobutanal + H2O + NADP+ ⇌ 4-Aminobutanoate + 2 H+ + NADPH | cytosol | 1.2.1.3 | WP_001429211.1 or WP_001429390.1 or WP_000115944.1 or WP_001075711.1 | -
Aspartate 1-Decarboxylase | L-aspartate + H+ → beta-alanine + CO2 | cytosol | 4.1.1.11, 4.1.1.15 | 868177.3.124.peg | -
beta-Alanyl-N(pai)-methyl-L-histidine hydrolase | Anserine + H2O ⇌ 3-Methylhistidine + beta-alanine | cytosol | - | WP_000444561.1 | -
N-(D-1-carboxyethyl)-beta-alanine:NAD+ oxidoreductase(beta-alanine-forming) | beta-Alanopine + H2O + NAD+ ⇌ beta-alanine + H+ + NADH + Pyruvate | cytosol | - | WP_000624375.1 or BD56_RS23590 | -
N-Acetyl-beta-alanine amidohydrolase | H2O + N-Acetyl-beta-alanine ⇌ Acetate + beta-alanine | cytosol | - | BD56_RS20340 or WP_000271153.1 or WP_001324786.1 | -
beta-Alanyl-CoA cmmonia-lyase | beta-Alanyl-CoA ⇌ H+ + Ammonium + acryloyl-CoA(4-) | cytosol | - | WP_001230069.1 or BD56_RS04430 | -
Beta-Aminopropion Aldehyde:NAD+ Oxidoreductase | beta-Aminopropion aldehyde + H2O + NAD+ → beta-alanine + 2 H+ + NADH | cytosol | - | (WP_001075711.1 or WP_001429211.1 or WP_001429390.1 or WP_000115944.1) or BD56_RS16535 | -

Genes: WP_001075711.1, WP_001429211.1, WP_000115944.1, WP_001429390.1, BD56_RS16415, WP_000799956.1, WP_001289165.1, BD56_RS05255, BD56_RS16535, 868177.3.124.peg, WP_001230069.1, BD56_RS04430, WP_000444561.1, WP_000624375.1, BD56_RS23590, BD56_RS20340, WP_000271153.1, WP_001324786.1

Subsystem: Beta-alanine metabolism